Cardiolipin Biosynthesis CL(i-12:0/14:0/16:0/25:0) (SMP0675709)

Organism: Rattus norvegicus
Category: Metabolite Pathway / Metabolic
Propagated by homology from SMP0230950

Description:
Cardiolipin (CL) is an important component of the inner mitochondrial membrane where it constitutes about 20% of the total lipid composition. It is essential for the optimal function of numerous enzymes that are involved in mitochondrial energy metabolism (Wikipedia). Cardiolipin biosynthesis occurs mainly in the mitochondria, but there also exists an alternative synthesis route for CDP-diacylglycerol that takes place in the endoplasmic reticulum. This second route may supplement this pathway. All membrane-localized enzymes are coloured dark green in the image. First, dihydroxyacetone phosphate (or glycerone phosphate) from glycolysis is used by the cytosolic enzyme glycerol-3-phosphate dehydrogenase [NAD(+)] to synthesize sn-glycerol 3-phosphate. Second, the mitochondrial outer membrane enzyme glycerol-3-phosphate acyltransferase esterifies an acyl-group to the sn-1 position of sn-glycerol 3-phosphate to form 1-acyl-sn-glycerol 3-phosphate (lysophosphatidic acid or LPA). Third, the enzyme 1-acyl-sn-glycerol-3-phosphate acyltransferase converts LPA into phosphatidic acid (PA or 1,2-diacyl-sn-glycerol 3-phosphate) by esterifying an acyl-group to the sn-2 position of the glycerol backbone. PA is then transferred to the inner mitochondrial membrane to continue cardiolipin synthesis. Fourth, magnesium-dependent phosphatidate cytidylyltransferase catalyzes the conversion of PA into CDP-diacylglycerol. Fifth, CDP-diacylglycerol--glycerol-3-phosphate 3-phosphatidyltransferase synthesizes phosphatidylglycerophosphate (PGP). Sixth, phosphatidylglycerophosphatase and protein-tyrosine phosphatase dephosphorylates PGP to form phosphatidylglycerol (PG). Last, cardiolipin synthase catalyzes the synthesis of cardiolipin by transferring a phosphatidyl group from a second CDP-diacylglycerol to PG. It requires a divalent metal cation cofactor.

References:
PMID 15057822, PMID 22673903, PMID 15489334, PMID 15632090